# De Novo Triacylglycerol Biosynthesis TG(18:3(6Z,9Z,12Z)/20:3(8Z,11Z,14Z)/22:5(4Z,7Z,10Z,13Z,16Z)) (SMP0091011, PW092031)

Organism: Rattus norvegicus
Category: Metabolic

## Description
A triglyceride (TG, triacylglycerol, TAG, or triacylglyceride) is an ester derived from glycerol and three fatty acids. Triglycerides are the main constituents of body fat in humans and other animals, as well as vegetable fat. They are also present in the blood to enable the bidirectional transference of adipose fat and blood glucose from the liver, and are a major component of human skin oils (Wikipedia). De novo biosynthesis of triglycerides is also known as the phosphatidic acid pathway, and it is mainly associated with the liver and adipose tissue. All membrane-localized enzymes are coloured dark green in the image. First, dihydroxyacetone phosphate (or glycerone phosphate) from glycolysis is used by the cytosolic enzyme glycerol-3-phosphate dehydrogenase [NAD(+)] to synthesize sn-glycerol 3-phosphate. Second, the mitochondrial outer membrane enzyme glycerol-3-phosphate acyltransferase esterifies an acyl-group to the sn-1 position of sn-glycerol 3-phosphate to form 1-acyl-sn-glycerol 3-phosphate (lysophosphatidic acid or LPA). The next three steps are localized to the endoplasmic reticulum membrane. The enzyme 1-acyl-sn-glycerol-3-phosphate acyltransferase converts LPA into phosphatidic acid (1,2-diacyl-sn-glycerol 3-phosphate) by esterifying an acyl-group to the sn-2 position of the glycerol backbone. Next, magnesium-dependent phosphatidate phosphatase catalyzes the conversion of phosphatidic acid into diacylglycerol. Last, the enzyme diacylglycerol O-acyltransferase synthesizes triacylglycerol from diacylglycerol and a fatty acyl-CoA.

## Proteins
Glycerol-3-phosphate dehydrogenase [NAD(+)] (Gpd1l, D3ZAP9); Glycerol-3-phosphate acyltransferase 2, mitochondrial (Gpat2, D3ZI76); 1-acylglycerol-3-phosphate O-acyltransferase 1; Lipin 2; Diacylglycerol O-acyltransferase 1 (Dgat1, Q9ERM3)

## Metabolites
Coenzyme A; DG(18:3(6Z,9Z,12Z)/20:3(8Z,11Z,14Z)/0:0); Dihomo-gamma-Linolenoyl-CoA; Dihydroxyacetone phosphate; Glycerol 3-phosphate; Hydrogen Ion; LPA(18:3(6Z,9Z,12Z)/0:0); NAD; NADH; Osbondoyl-CoA; PA(18:3(6Z,9Z,12Z)/20:3(8Z,11Z,14Z)); Phosphate; TG(18:3(6Z,9Z,12Z)/20:3(8Z,11Z,14Z)/22:5(4Z,7Z,10Z,13Z,16Z)); Water; gamma-Linolenoyl-CoA

## Steps
1. NADH + Dihydroxyacetone phosphate + Hydrogen Ion => NAD + Glycerol 3-phosphate; enzyme: Glycerol-3-phosphate dehydrogenase [NAD(+)], cytoplasmic (Gpd1l)
2. gamma-Linolenoyl-CoA + Glycerol 3-phosphate => Coenzyme A + LPA(18:3(6Z,9Z,12Z)/0:0); enzyme: Glycerol-3-phosphate acyltransferase 2, mitochondrial (Gpat2)
3. Transport: LPA(18:3(6Z,9Z,12Z)/0:0) [Mitochondrial Outer Membrane] => LPA(18:3(6Z,9Z,12Z)/0:0) [Endoplasmic Reticulum Membrane]
4. Dihomo-gamma-Linolenoyl-CoA + LPA(18:3(6Z,9Z,12Z)/0:0) => Coenzyme A + PA(18:3(6Z,9Z,12Z)/20:3(8Z,11Z,14Z)); enzyme: 1-acylglycerol-3-phosphate O-acyltransferase 1
5. PA(18:3(6Z,9Z,12Z)/20:3(8Z,11Z,14Z)) + Water => DG(18:3(6Z,9Z,12Z)/20:3(8Z,11Z,14Z)/0:0) + Phosphate; enzyme: Lipin 2
6. Osbondoyl-CoA + DG(18:3(6Z,9Z,12Z)/20:3(8Z,11Z,14Z)/0:0) => Coenzyme A + TG(18:3(6Z,9Z,12Z)/20:3(8Z,11Z,14Z)/22:5(4Z,7Z,10Z,13Z,16Z)); enzyme: Diacylglycerol O-acyltransferase (Dgat1)

## Linked pathways
Glycolysis via Dihydroxyacetone phosphate